1403335.5 (emmamglass/PATHGENN): Streptomycin biosynthesis
Organism: Porphyromonas gingivalis 381
6 reactions and 10 genes.
The model file names no subsystems; reactions are grouped by the subsystem or pathway that their identifiers have in BiGG, VMH, KEGG or MetaCyc, so a group may be only a fragment of its pathway.
Identifiers like myl:C3E77_01360 are KEGG genes, often of other species, which seem to stand in for this genome's matching genes.

1. Hexokinase (rxn34232_c), EC 2.7.1.1, 2.7.1.2
   D-Glucose + ATP <=> ADP + H+ + D-glucose-6-phosphate  (cytosol)
   Genes: myl:C3E77_01360 or pgt:PGTDC60_0564

2. myo-Inositol:NAD+ 2-oxidoreductase (rxn00879_c), EC 1.1.1.18
   L-Inositol + NAD <=> 2-Inosose + NADH + H+  (cytosol)
   Genes: lpb:SH83_14945 or saci:Sinac_5086 or bsau:DWV08_14330

3. Dttp:Alpha-D-Glucose-1-Phosphate Thymidylyltransferase (rxn33715_c), EC 2.7.7.24
   TTP + Glucose-1-phosphate <=> dTDPglucose + PPi  (cytosol)
   Genes: xyl:ET495_09035 or pgi:PG_1563

4. Dtdp-Glucose 4,6-Dehydratase (rxn33182_c), EC 4.2.1.46
   dTDPglucose => H2O + dTDP-4-oxo-6-deoxy-D-glucose  (cytosol)
   Genes: pgi:PG_1560

5. dTDP-4-dehydro-6-deoxy-D-glucose 3,5-epimerase (rxn02000_c), EC 5.1.3.13
   dTDP-4-oxo-6-deoxy-D-glucose <=> dTDP-4-oxo-L-rhamnose  (cytosol)
   Genes: pgn:PGN_0547

6. Dtdp-4-Dehydrorhamnose Reductase (rxn32259_c), EC 1.1.1.133
   dTDP-4-oxo-L-rhamnose + NADPH + H+ <=> dTDP-rhamnose + NADP  (cytosol)
   Genes: pgi:PG_1561